AGORA2 Bacillus cereus VD115: Unassigned
Organism: Bacillus cereus VD115
5 reactions and 10 genes.

- ATP + H+ + Propionate => Propinol adenylate + Diphosphate in the cytosol. Propanoate:CoA ligase (AMP-forming) irreversible, encoded by IIO_RS01385.
- Propinol adenylate + CoA <=> AMP + H+ + Propanoyl-CoA in the cytosol. Propinol Adenylate:Coa Ligase (AMP-Forming) Ec:6.2.1.17 Ec:6.2.1.1, encoded by IIO_RS01385.
- ATP + D-glycerate => 3-Phospho-D-glycerate + ADP + H+ in the cytosol. ATP:(R)-Glycerate 3-Phosphotransferase Ec:2.7.1.31, encoded by IIO_RS11260 or WP_000869563.1 or IIO_RS28250 or IIO_RS26715 or IIO_RS27485 or IIO_RS18230 or IIO_RS13655.
- Isocitrate + NADP+ <=> oxalatosuccinate(3-) + H+ + NADPH in the cytosol. Isocitrate:NADP+ Oxidoreductase (Decarboxylating) Ec:1.1.1.42, encoded by IIO_RS01760 or IIO_RS25115.
- oxalatosuccinate(3-) + H+ => 2-Oxoglutarate + CO2 in the cytosol. Oxalosuccinate:NADP+ Oxidoreductase (Decarboxylating) Ec:1.1.1.42, encoded by IIO_RS01760 or IIO_RS25115.